One subsystem of KBase model GCF_000218565.1, a genome-scale metabolic model of Afipia carboxidovorans OM5: 7 reactions and 4 genes.
The model file names no subsystems; reactions are grouped by the subsystem or pathway that their identifiers have in BiGG, VMH, KEGG or MetaCyc, so a group may be only a fragment of its pathway.

1. Undecaprenyl-diphosphate phosphohydrolase, EC 3.6.1.27
   H2O + Bactoprenyl diphosphate => Phosphate + 2 H+ + Undecaprenylphosphate  (cytosol)
   Genes: OCA5_RS00430
   KEGG R05627

2. UDPMurAc(oyl-L-Ala-D-gamma-Glu-L-Lys-D-Ala-D-Ala):undecaprenyl-phosphate phospho-N-acetylmuramoyl-pentapeptide-transferase, EC 2.7.8.13
   Undecaprenylphosphate + UDPMurAc(oyl-L-Ala-D-gamma-Glu-L-Lys-D-Ala-D-Ala) <=> UMP + MurAc(oyl-L-Ala-D-gamma-Glu-L-Lys-D-Ala-D-Ala)-diphospho- undecaprenol  (cytosol)
   Genes: OCA5_RS13760
   KEGG R05629

3. UDP-N-acetylmuramoyl-L-alanyl-gamma-D-glutamyl-meso-2,6-diaminopimeloyl-D-alanyl-D-alanine:undecaprenyl-phosphate phospho-N-acetylmuramoyl-pentapeptide-transferase, EC 2.7.8.13
   Undecaprenylphosphate + UDP-N-acetylmuramoyl-L-alanyl-D-glutamyl-6-carboxy-L-lysyl-D-alanyl- D-alanine <=> UMP + Undecaprenyl-diphospho-N-acetylmuramoyl-L-alanyl-D-glutamyl-meso-2-6-diaminopimeloyl-D-alanyl-D-alanine  (cytosol)
   Genes: OCA5_RS13760
   KEGG R05630

4. UDP-N-acetyl-D-glucosamine:undecaprenyl-diphospho-N-acetylmuramoyl-L-alanyl-gamma-D-glutamyl-meso-2,6-diaminopimeloyl-D-alanyl-D-alanine 4-beta-N-acetylglucosaminlytransferase, EC 2.4.1.227
   UDP-N-acetylglucosamine + Undecaprenyl-diphospho-N-acetylmuramoyl-L-alanyl-D-glutamyl-meso-2-6-diaminopimeloyl-D-alanyl-D-alanine <=> UDP + Undecaprenyl-diphospho-N-acetylmuramoyl--N-acetylglucosamine-L-ala-D-glu-meso-2-6-diaminopimeloyl-D-ala-D-ala  (cytosol)
   Genes: OCA5_RS13740
   KEGG R05032

5. Undecaprenyl-diphospho-N-acetylmuramoyl-(N-acetylglucosamine)-, EC 6.3.1.2
   ATP + NH3 + Undecaprenyl-diphospho-N-acetylmuramoyl--N-acetylglucosamine-L-ala-D-glu-meso-2-6-diaminopimeloyl-D-ala-D-ala => ADP + Phosphate + H+ + Undecaprenyl-diphospho-N-acetylmuramoyl-(N-acetylglucosamine)-L-alanyl-D-glutaminyl-meso-2,6-diaminopimeloyl-D-alanyl-D-alanine  (cytosol)
   Genes: OCA5_RS10650

6. UDP-N-acetyl-D-glucosamine:N-acetyl-alpha-D-muramyl(oyl-L-Ala-gamma-D-Glu-L-Lys-D-Ala-D-Ala)-diphosphoundecaprenol 4-beta-N-acetylglucosaminlytransferase, EC 2.4.1.227
   UDP-N-acetylglucosamine + MurAc(oyl-L-Ala-D-gamma-Glu-L-Lys-D-Ala-D-Ala)-diphospho- undecaprenol <=> UDP + Undecaprenyl-diphospho-N-acetylmuramoyl-(N-acetylglucosamine)-L-alanyl-gamma-D-glutamyl-L-lysyl-D-alanyl-D-alanine  (cytosol)
   Genes: OCA5_RS13740
   KEGG R05662

7. Undecaprenyl-diphospho-N-acetylmuramoyl-(N-acetylglucosamine)-L-alanyl-gamma-D-glutamyl-L-lysyl-D-alanyl-D-alanine:ammonia ligase (ADP-forming), EC 6.3.5.-
   ATP + NH3 + Undecaprenyl-diphospho-N-acetylmuramoyl-(N-acetylglucosamine)-L-alanyl-gamma-D-glutamyl-L-lysyl-D-alanyl-D-alanine => ADP + Phosphate + H+ + Undecaprenyl-diphospho-N-acetylmuramoyl-(N-acetylglucosamine)-L-alanyl-D-isoglutaminyl-L-lysyl-D-alanyl-D-alanine  (cytosol)
   Genes: OCA5_RS10650
   KEGG R05030

Genes: OCA5_RS13740, OCA5_RS13760, OCA5_RS10650, OCA5_RS00430

Subsystem: Peptidoglycan biosynthesis